Nitrogen metabolism in an organism or community that the file does not name
Subsystem of SRR9206217.asm1 (Gibbons-Lab/2021_microbiome_course_data), a genome-scale metabolic model of an organism or community that the file does not name. It holds 5 reactions and 4 genes.
The model file names no subsystems; reactions are grouped by the subsystem or pathway that their identifiers have in BiGG, VMH, KEGG or MetaCyc, so a group may be only a fragment of its pathway.

reaction | equation | compartment | EC | gene rule | PMID
Allantoinase | Allantoin + H2O -> Allantoate + H+ | cytosol | 3.5.2.5 | k141_147_54 | -
Glutamate dehydrogenase (NAD) | L-Glutamate + H2O + NAD+ <-> 2-Oxoglutarate + 2 H+ + NADH + Ammonia | cytosol | 1.4.1.2, 1.4.1.3, 1.4.1.4 | k141_147_8 | -
Glycine cleavage system, cytosol | CO2 + 5,10-Methylenetetrahydrofolate + NADH + Ammonium -> Glycine + NAD+ + 5,6,7,8-Tetrahydrofolate | cytosol | 1.4.4.2, 1.8.1.4, 2.1.2.10 | k141_139_38 | -
NADH:flavorubredoxin oxidoreductase | H+ + NADH + 2 Nitric oxide -> H2O + Nitrous oxide + NAD+ | cytosol | 1.7.1.14 | k141_110_6 | -
Ureidoglycolate hydrolase | H2O + 2 H+ + (-)-Ureidoglycolate -> CO2 + Glyoxylate + 2 Ammonium | cytosol | 3.5.1.116, 3.5.3.19 | - | -